N-Glycan biosynthesis in Corynebacterium pseudotuberculosis 1/06-A
Subsystem of Path2Models BMID000000142737, a genome-scale metabolic model of Corynebacterium pseudotuberculosis 1/06-A. It holds 1 reaction and 1 gene.
The model assigns no subsystems; reactions are grouped by the KEGG pathway of their KEGG reaction, so a group may be only a fragment of its pathway. Arrows are two-way because the pipeline did not curate directions.

reaction | equation | compartment | EC | gene rule | PMID
MNXR59218_i: GDPmannose:dolichyl-phosphate O-beta-D-mannosyltransferase | H(+) + GDP-alpha-D-mannose + Dolichyl phosphate <-> Dolichyl phosphate D-mannose + GDP(2-) | intracellular | 2.4.1.83 | Cp106_0998 | -